EMBL GEMs Fusobacterium russii ATCC 25533 593A: Nucleotide Salvage Pathway
Organism: Fusobacterium russii ATCC 25533 593A
64 reactions and 28 genes.
The model file names no subsystems; reactions are grouped by the subsystem or pathway that their identifiers have in BiGG, VMH, KEGG or MetaCyc, so a group may be only a fragment of its pathway.

1. Adenylate kinase (ADK1), EC 2.7.4.3
   AMP + ATP <-> 2 ADP  (cytosol)
   Genes: WP_022819887.1

2. Adentylate kinase (GTP) (ADK3), EC 2.7.4.4
   AMP + GTP <-> ADP + GDP  (cytosol)
   Genes: WP_022819887.1

3. Adentylate kinase (ITP) (ADK4)
   AMP + ITP <-> ADP + IDP  (cytosol)
   Genes: WP_022819887.1

4. Adenosine kinase (ADNK1), EC 2.7.1.74
   Adenosine + ATP -> ADP + AMP + H+  (cytosol)
   Genes: WP_022819347.1 or WP_022819887.1

5. ADPribose diphosphatase (ADPRDP), EC 3.6.1.13
   ADPribose + H2O -> AMP + 2 H+ + Alpha-D-Ribose 5-phosphate  (cytosol)
   Genes: WP_022818707.1 or WP_022820362.1 or WP_026338962.1

6. Cytidylate kinase (CMP) (CYTK1), EC 2.7.4.25
   ATP + CMP <-> ADP + CDP  (cytosol)
   Genes: WP_022818814.1

7. Nucleoside-diphosphate kinase (ATP:CDP) (NDPK3), EC 2.7.4.6
   ATP + CDP <-> ADP + CTP  (cytosol)
   Genes: WP_022819887.1

8. Nucleoside-triphosphatase (CTP) (NTP5), EC 3.6.1.5
   CTP + H2O -> CDP + H+ + Phosphate  (cytosol)
   Genes: WP_026338910.1

9. Ribonucleoside-diphosphate reductase (CDP) (RNDR3), EC 1.17.4.1
   CDP + Reduced thioredoxin -> DCDP + H2O + Oxidized thioredoxin  (cytosol)
   Genes: WP_022819877.1 or (WP_022819982.1 and WP_026339051.1)

10. Cytidylate kinase (dCMP) (CYTK2), EC 2.7.4.25
   ATP + DCMP <-> ADP + DCDP  (cytosol)
   Genes: WP_022818814.1

11. Nucleoside-diphosphate kinase (ATP:dCDP) (NDPK7), EC 2.7.4.6
   ATP + DCDP <-> ADP + DCTP  (cytosol)
   Genes: WP_022819887.1

12. Ribonucleoside triphosphate reductase  CTP (RNTR3), EC 1.17.4.2
   CTP + Reduced thioredoxin -> DCTP + H2O + Oxidized thioredoxin  (cytosol)
   Genes: WP_022818776.1

13. Ribonucleoside-triphosphate reductase (CTP) (flavodoxin) (RNTR3c)
   CTP + Flavodoxin (reduced) - obsolete -> DCTP + H2O + Flavodoxin (oxidized) - obsolete  (cytosol)
   Genes: WP_022818776.1 and WP_022820248.1

14. Ribonucleoside-triphosphate reductase (CTP) (flavodoxin) (RNTR3c2)
   CTP + 2 Flavodoxin reduced + 2 H+ -> DCTP + 2 Flavodoxin semi oxidized + H2O  (cytosol)
   Genes: WP_022818776.1 and WP_022820248.1

15. Deoxyadenylate kinase (DADK), EC 2.7.4.3
   ATP + DAMP <-> ADP + DADP  (cytosol)
   Genes: WP_022819887.1 or WP_081621970.1

16. Nucleoside-diphosphate kinase (ATP:dADP) (NDPK8), EC 2.7.4.6
   ATP + DADP <-> ADP + DATP  (cytosol)
   Genes: WP_022819887.1

17. DATP amine hydrolysis (spontaneous) (DATPHs)
   DATP + H+ + H2O -> DITP + Ammonium  (cytosol)
   Genes: none (spontaneous)

18. Nucleoside triphosphate pyrophosphorylase (ditp) (NTPP10), EC 3.6.1.66
   DITP + H2O -> DIMP + H+ + Diphosphate  (cytosol)
   Genes: WP_026339017.1

19. 5'-nucleotidase (dIMP) (NTD12)
   DIMP + H2O -> Deoxyinosine + Phosphate  (cytosol)

20. Purine-nucleoside phosphorylase (Deoxyinosine) (PUNP6), EC 2.4.2.4
   Deoxyinosine + Phosphate <-> 2-Deoxy-D-ribose 1-phosphate + Hypoxanthine  (cytosol)
   Genes: WP_022818953.1

21. Purine-nucleoside phosphorylase (Deoxyadenosine) (PUNP2), EC 2.4.2.1
   Deoxyadenosine + Phosphate <-> 2-Deoxy-D-ribose 1-phosphate + Adenine  (cytosol)
   Genes: WP_022818953.1

22. Purine-nucleoside phosphorylase (Deoxyguanosine) (PUNP4), EC 2.4.2.4
   Deoxyguanosine + Phosphate <-> 2-Deoxy-D-ribose 1-phosphate + Guanine  (cytosol)
   Genes: WP_022818953.1

23. Guanine phosphoribosyltransferase (GUAPRT), EC 2.4.2.8
   Guanine + 5-Phospho-alpha-D-ribose 1-diphosphate -> GMP + Diphosphate  (cytosol)
   Genes: WP_022819623.1 or WP_022819934.1 or WP_022820018.1

24. Guanylate kinase (GMP:ATP) (GK1), EC 2.7.4.8
   ATP + GMP <-> ADP + GDP  (cytosol)
   Genes: WP_022819899.1

25. Purine-nucleoside phosphorylase (Guanosine) (PUNP3), EC 2.4.2.15
   Guanosine + Phosphate <-> Guanine + Alpha-D-Ribose 1-phosphate  (cytosol)
   Genes: WP_022818953.1

26. Purine-nucleoside phosphorylase (Adenosine) (PUNP1), EC 2.4.2.1
   Adenosine + Phosphate <-> Adenine + Alpha-D-Ribose 1-phosphate  (cytosol)
   Genes: WP_022818953.1

27. Adenine deaminase (ADD), EC 3.5.4.2
   Adenine + H+ + H2O -> Hypoxanthine + Ammonium  (cytosol)
   Genes: WP_022819766.1

28. Hypoxanthine phosphoribosyltransferase (Hypoxanthine) (HXPRT), EC 2.4.2.8
   Hypoxanthine + 5-Phospho-alpha-D-ribose 1-diphosphate -> IMP + Diphosphate  (cytosol)
   Genes: WP_022820018.1

29. Purine-nucleoside phosphorylase (Inosine) (PUNP5), EC 2.4.2.15
   Inosine + Phosphate <-> Hypoxanthine + Alpha-D-Ribose 1-phosphate  (cytosol)
   Genes: WP_022818953.1

30. Purine-nucleoside phosphorylase (Xanthosine) (PUNP7), EC 2.4.2.1
   Phosphate + Xanthosine <-> Alpha-D-Ribose 1-phosphate + Xanthine  (cytosol)
   Genes: WP_022818953.1

31. Adenine phosphoribosyltransferase (ADPT), EC 2.4.2.8
   Adenine + 5-Phospho-alpha-D-ribose 1-diphosphate -> AMP + Diphosphate  (cytosol)
   Genes: WP_022819623.1 or WP_022819934.1

32. GTP amine hydrolysis (spontaneous) (GTPHs)
   GTP + H+ + H2O -> Ammonium + XTP  (cytosol)
   Genes: none (spontaneous)

33. Nucleoside triphosphate pyrophosphorylase (xtp) (NTPP11), EC 3.6.1.66
   H2O + XTP -> H+ + Diphosphate + Xanthosine 5'-phosphate  (cytosol)
   Genes: WP_026339017.1

34. Inosine hydrolase (INSH), EC 3.2.2.8
   H2O + Inosine -> Hypoxanthine + D-Ribose  (cytosol)

35. Nucleoside-diphosphate kinase (ATP:GDP) (NDPK1), EC 2.7.4.6
   ATP + GDP <-> ADP + GTP  (cytosol)
   Genes: WP_022819887.1

36. Nucleoside-diphosphate kinase (ATP:UDP) (NDPK2), EC 2.7.4.6
   ATP + UDP <-> ADP + UTP  (cytosol)
   Genes: WP_022819887.1

37. Ribonucleoside triphosphate reductase  UTP (RNTR4), EC 1.17.4.2
   Reduced thioredoxin + UTP -> DUTP + H2O + Oxidized thioredoxin  (cytosol)
   Genes: WP_022818776.1

38. DUTP diphosphatase (DUTPDP), EC 3.6.1.23
   DUTP + H2O -> DUMP + H+ + Diphosphate  (cytosol)
   Genes: WP_022818917.1

39. Thymidylate synthase (TMDS), EC 2.1.1.45
   DUMP + 5,10-Methylenetetrahydrofolate -> 7,8-Dihydrofolate + DTMP  (cytosol)
   Genes: WP_022819449.1

40. DTMP kinase (DTMPK), EC 2.7.4.9
   ATP + DTMP <-> ADP + DTDP  (cytosol)
   Genes: WP_022819815.1

41. Nucleoside-diphosphate kinase (ATP:dTDP) (NDPK4), EC 2.7.4.6
   ATP + DTDP <-> ADP + DTTP  (cytosol)
   Genes: WP_022819887.1

42. Uridylate kinase (dUMP) (URIDK2r), EC 2.7.4.9
   ATP + DUMP <-> ADP + DUDP  (cytosol)
   Genes: WP_022818814.1 or WP_022820339.1

43. Nucleoside-diphosphate kinase (ATP:dUDP) (NDPK6), EC 2.7.4.6
   ATP + DUDP <-> ADP + DUTP  (cytosol)
   Genes: WP_022819887.1

44. Ribonucleoside-triphosphate reductase (UTP) (flavodoxin) (RNTR4c)
   UTP + Flavodoxin (reduced) - obsolete -> DUTP + H2O + Flavodoxin (oxidized) - obsolete  (cytosol)
   Genes: WP_022818776.1 and WP_022820248.1

45. Ribonucleoside-triphosphate reductase (UTP) (flavodoxin) (RNTR4c2)
   2 Flavodoxin reduced + 2 H+ + UTP -> DUTP + 2 Flavodoxin semi oxidized + H2O  (cytosol)
   Genes: WP_022818776.1 and WP_022820248.1

46. Nicotinate-nucleotide adenylyltransferase (NNATr), EC 2.7.7.18
   ATP + H+ + Nicotinate D-ribonucleotide <-> Deamino-NAD+ + Diphosphate  (cytosol)
   Genes: WP_022820231.1

47. Nucleoside-triphosphatase (ITP) (NTP10), EC 3.6.1.5
   H2O + ITP -> H+ + IDP + Phosphate  (cytosol)
   Genes: WP_026338910.1

48. Nucleoside-triphosphatase (GTP) (NTP3), EC 3.6.5.6
   GTP + H2O -> GDP + H+ + Phosphate  (cytosol)
   Genes: WP_026338910.1

49. Nucleoside triphosphate tripolyhydrolase (NTPTP2)
   GTP + H2O -> Guanosine + Inorganic triphosphate  (cytosol)
   Genes: WP_022819674.1

50. Ribonucleoside-diphosphate reductase (ADP) (RNDR1), EC 1.17.4.1
   ADP + Reduced thioredoxin -> DADP + H2O + Oxidized thioredoxin  (cytosol)
   Genes: WP_022819877.1 or (WP_022819982.1 and WP_026339051.1)

51. Ribonucleoside-diphosphate reductase (GDP) (RNDR2), EC 1.17.4.1
   GDP + Reduced thioredoxin -> DGDP + H2O + Oxidized thioredoxin  (cytosol)
   Genes: WP_022819877.1 or (WP_022819982.1 and WP_026339051.1)

52. Deoxyguanylate kinase (dGMP:ATP) (DGK1), EC 2.7.4.8
   ATP + DGMP <-> ADP + DGDP  (cytosol)
   Genes: WP_022819899.1

53. Nucleoside-diphosphate kinase (ATP:dGDP) (NDPK5), EC 2.7.4.6
   ATP + DGDP <-> ADP + DGTP  (cytosol)
   Genes: WP_022819887.1

54. Nucleoside triphosphate pyrophosphorylase (dgtp) (NTPP1), EC 3.6.1.19
   DGTP + H2O -> DGMP + H+ + Diphosphate  (cytosol)

55. Nucleoside triphosphate tripolyhydrolase (NTPTP1), EC 3.1.5.1
   DGTP + H2O -> Deoxyguanosine + Inorganic triphosphate  (cytosol)
   Genes: WP_022819674.1

56. Ribonucleoside-diphosphate reductase (UDP) (RNDR4), EC 1.17.4.1
   Reduced thioredoxin + UDP -> DUDP + H2O + Oxidized thioredoxin  (cytosol)
   Genes: WP_022819877.1 or (WP_022819982.1 and WP_026339051.1)

57. Ribonucleoside triphosphate reductase  ATP (RNTR1), EC 1.17.4.2
   ATP + Reduced thioredoxin -> DATP + H2O + Oxidized thioredoxin  (cytosol)
   Genes: WP_022818776.1

58. Ribonucleoside-triphosphate reductase (ATP) (flavodoxin) (RNTR1c)
   ATP + Flavodoxin (reduced) - obsolete -> DATP + H2O + Flavodoxin (oxidized) - obsolete  (cytosol)
   Genes: WP_022818776.1 and WP_022820248.1

59. Ribonucleoside-triphosphate reductase (ATP) (flavodoxin) (RNTR1c2)
   ATP + 2 Flavodoxin reduced + 2 H+ -> DATP + 2 Flavodoxin semi oxidized + H2O  (cytosol)
   Genes: WP_022818776.1 and WP_022820248.1

60. Ribonucleoside triphosphate reductase  GTP (RNTR2), EC 1.17.4.2
   GTP + Reduced thioredoxin -> DGTP + H2O + Oxidized thioredoxin  (cytosol)
   Genes: WP_022818776.1

61. Ribonucleoside-triphosphate reductase (GTP) (flavodoxin) (RNTR2c)
   GTP + Flavodoxin (reduced) - obsolete -> DGTP + H2O + Flavodoxin (oxidized) - obsolete  (cytosol)
   Genes: WP_022818776.1 and WP_022820248.1

62. Ribonucleoside-triphosphate reductase (GTP) (flavodoxin) (RNTR2c2)
   2 Flavodoxin reduced + GTP + 2 H+ -> DGTP + 2 Flavodoxin semi oxidized + H2O  (cytosol)
   Genes: WP_022818776.1 and WP_022820248.1

63. Uracil phosphoribosyltransferase (UPPRT), EC 2.4.2.9
   5-Phospho-alpha-D-ribose 1-diphosphate + Uracil -> Diphosphate + UMP  (cytosol)
   Genes: WP_022819266.1 or WP_026338970.1

64. UMP kinase (UMPK), EC 2.7.4.4
   ATP + UMP <-> ADP + UDP  (cytosol)
   Genes: WP_022818814.1 or WP_022820339.1

Genes: WP_022819766.1, WP_022819887.1, WP_022819347.1, WP_022818707.1, WP_022820362.1, WP_026338962.1, WP_022819623.1, WP_022819934.1, WP_022818814.1, WP_081621970.1, WP_022819899.1, WP_022819815.1, WP_022818917.1, WP_022820018.1, WP_022820231.1, WP_026338910.1, WP_026339017.1, WP_022819674.1, WP_022818953.1, WP_022819877.1, WP_022819982.1, WP_026339051.1, WP_022818776.1, WP_022820248.1, WP_022819449.1, WP_022820339.1, WP_022819266.1, WP_026338970.1